# Cobalamin transport and metabolism - Erythrobacter sp. JK5
KEGG pathway eryt04980
Organism: Erythrobacter sp. JK5 (Prokaryotes > Bacteria > Alphaproteobacteria > Erythrobacter)
The steps and any description are KEGG's general ones. This genome's genes are matched to them by orthology.
Class: Organismal Systems > Digestive system

[Interactions and regulation (reference wiring, genes placed by orthology)]
KDC96_14360 [MMAB] activates Cob(II)alamin by binding.
Cobamide coenzyme activates scpA.

[Genes]
KDC96_14360: cob(I)yrinic acid a,c-diamide adenosyltransferase [K00798; EC 2.5.1.17]
scpA (KDC96_06150): (GenBank) methylmalonyl-CoA mutase [K01847; EC 5.4.99.2]
KDC96_16175: homocysteine S-methyltransferase family protein [K00548; EC 2.1.1.13]
metH (KDC96_16180): (GenBank) methionine synthase [K00548; EC 2.1.1.13]
